Cell wall biosynthesis in Acinetobacter baumannii OIFC099
Subsystem of AGORA2 Acinetobacter baumannii OIFC099, a genome-scale metabolic model of Acinetobacter baumannii OIFC099, version 2.01. It holds 34 reactions and 20 genes.

1. Ethanolamine ammonia-lyase, EC 4.3.1.7
   Ethanolamine => Acetaldehyde + Ammonium  (cytosol)
   Genes: ACIN5099_RS15500 or ACIN5099_RS15505

2. glucosamine-1-phosphate N-acetyltransferase, EC 2.3.1.157
   Acetyl-CoA + D-Glucosamine 1-phosphate => N-Acetyl-D-glucosamine 1-phosphate + CoA + H+  (cytosol)
   Genes: 903930.3.1117_5_4.peg

3. glutamine synthetase (uaaAgld), EC 6.3.1.2
   ATP + Ammonium + Undecaprenyl-diphospho-N-acetylmuramoyl-(N-acetylglucosamine)-L-alanyl-D-glutamyl-L-lysyl-D-alanyl-D-alanine => ADP + H+ + phosphate + Undecaprenyl-diphospho-N-acetylmuramoyl-(N-acetylglucosamine)-L-alanyl-D-glutaminyl-L-lysyl-D-alanyl-D-alanine  (cytosol)
   Genes: ACIN5099_RS17385

4. 3-hydroxybutyryl-CoA dehydrogenase, EC 1.1.1.157
   3-hydroxyadipyl-CoA + NAD+ => 2 H+ + NADH + 3-Oxoadipyl-CoA  (cytosol)

5. Hexadecanoyl(palmitoyl)-glycerol-3-phosphate O-acyltransferase
   Glycerol 3-phosphate + fa6coa,Iso-C16:0 CoA Isohexadecanoyl-CoA <=> 1-hexadecanoyl-sn-glycerol 3-phosphate + CoA  (cytosol)
   Genes: ACIN5099_RS04935

6. phosphoglucosamine mutase, EC 5.4.2.10
   D-Glucosamine 1-phosphate <=> D-Glucosamine 6-phosphate  (cytosol)
   Genes: 903930.3.1039_3.peg

7. Polyglycerol-phosphate alpha-glucosyltransferase
   Prenol-45n teichoic acid + 45 UDPglucose <=> 45 H+ + Prenol-45n teichoic acid-glucose substituted + 45 UDP  (cytosol)
   Genes: ACIN5099_RS21455 or ACIN5099_RS10905

8. Stearoyl-glycerol-3-phosphate O-acyltransferase
   Glycerol 3-phosphate + Stearoyl-CoA (n-C18:0CoA) => 1-octadecanoyl-sn-glycerol 3-phosphate + CoA  (cytosol)
   Genes: ACIN5099_RS04935

9. Tetradecanoyl-CoA(myristoyl)-glycerol-3-phosphate O-acyltransferase
   Glycerol 3-phosphate + Tetradecanoyl-CoA (n-C14:0CoA) <=> 1-tetradecanoyl-sn-glycerol 3-phosphate + CoA  (cytosol)
   Genes: ACIN5099_RS04935

10. DTDP-4-Dehydrorhamnose 3, 5-Epimerase, EC 5.1.3.13
   dTDP-4-dehydro-6-deoxy-alpha-D-glucose(2-) => dTDP-4-dehydro-6-deoxy-L-mannose(2-)  (cytosol)
   Genes: ACIN5099_RS21480

11. Myristoyl-lipoteichoic acid synthesis n=24 linked glucose substituted
   Myristoyllipoteichoic acid (n=24), linked, unsubstituted + 24 UDPglucose <=> 24 H+ + Myristoyllipoteichoic acid (n=24), linked, glucose substituted + 24 UDP  (cytosol)
   Genes: ACIN5099_RS21455 or ACIN5099_RS10905

12. Palmitoyl-lipoteichoic acid synthesis n=24 linked glucose substituted
   Palmitoyllipoteichoic acid (n=24), linked, unsubstituted + 24 UDPglucose <=> 24 H+ + Palmitoyllipoteichoic acid (n=24), linked, glucose substituted + 24 UDP  (cytosol)
   Genes: ACIN5099_RS21455 or ACIN5099_RS10905

13. Stearoyl-lipoteichoic acsd synthesis n=24 linked glucose substituted
   Stearoyllipoteichoic acid (n=24), linked, unsubstituted + 24 UDPglucose <=> 24 H+ + Stearoyllipoteichoic acid (n=24), linked, glucose substituted + 24 UDP  (cytosol)
   Genes: ACIN5099_RS10905 or ACIN5099_RS21455

14. Anteisopentadecanoyl-lipoteichoic acid synthesis n=24 linked glucose substituted
   Anteisopentadecanoyllipoteichoic acid (n=24), linked, unsubstituted + 24 UDPglucose <=> Anteisopentadecanoyllipoteichoic acid (n=24), linked, glucose substituted + 24 H+ + 24 UDP  (cytosol)
   Genes: ACIN5099_RS10905 or ACIN5099_RS21455

15. Anteisoheptadecanoyl-lipoteichoic acid synthesis n=24 linked glucose substituted
   Anteisoheptadecanoyllipoteichoic acid (n=24), linked, unsubstituted + 24 UDPglucose <=> Anteisoheptadecanoyllipoteichoic acid (n=24), linked, glucose substituted + 24 H+ + 24 UDP  (cytosol)
   Genes: ACIN5099_RS10905 or ACIN5099_RS21455

16. Isotetradecanoyl-lipoteichoic acid synthesis n=24 linked glucose substituted
   Isotetradecanoyllipoteichoic acid (n=24), linked, unsubstituted + 24 UDPglucose <=> 24 H+ + Isotetradecanoyllipoteichoic acid (n=24), linked, glucose substituted + 24 UDP  (cytosol)
   Genes: ACIN5099_RS10905 or ACIN5099_RS21455

17. Isopentadecanoyl-lipoteichoic acid synthesis n=24 linked glucose substituted
   Isopentadecanoyllipoteichoic acid (n=24), linked, unsubstituted + 24 UDPglucose <=> 24 H+ + Isopentadecanoyllipoteichoic acid (n=24), linked, glucose substituted + 24 UDP  (cytosol)
   Genes: ACIN5099_RS21455 or ACIN5099_RS10905

18. Isohexadecanoyl-lipoteichoic acid synthesis n=24 linked glucose substituted
   Isohexadecanoyllipoteichoic acid (n=24), linked, unsubstituted + 24 UDPglucose <=> 24 H+ + Isohexadecanoyllipoteichoic acid (n=24), linked, glucose substituted + 24 UDP  (cytosol)
   Genes: ACIN5099_RS21455 or ACIN5099_RS10905

19. Isoheptadecanoyl-lipoteichoic acid synthesis n=24 linked glucose substituted
   Isoheptadecanoyllipoteichoic acid (n=24), linked, unsubstituted + 24 UDPglucose <=> 24 H+ + Isoheptadecanoyllipoteichoic acid (n=24), linked, glucose substituted + 24 UDP  (cytosol)
   Genes: ACIN5099_RS10905 or ACIN5099_RS21455

20. UDP-N-acetylenolpyruvoylglucosamine reductase, EC 1.1.1.158
   H+ + NADPH + UDP-N-acetyl-3-O-(1-carboxyvinyl)-D-glucosamine => NADP+ + UDP-N-acetylmuramate  (cytosol)
   Genes: ACIN5099_RS06555

21. UDP-N-acetylmuramoyl-L-alanine synthetase, EC 6.3.2.8
   L-alanine + ATP + UDP-N-acetylmuramate => ADP + H+ + phosphate + UDP-N-acetylmuramoyl-L-alanine  (cytosol)
   Genes: ACIN5099_RS09795

22. UDP-N-acetylmuramoyl-L-alanyl-D-glutamate synthetase, EC 6.3.2.9
   ATP + D-Glutamate + UDP-N-acetylmuramoyl-L-alanine => ADP + H+ + phosphate + UDP-N-acetylmuramoyl-L-alanyl-D-glutamate  (cytosol)
   Genes: ACIN5099_RS19565

23. UDP-N-acetylmuramoyl-L-alanyl-D-glutamyl-meso-2,6-diaminopimelate synthetase, EC 6.3.2.13
   meso-2,6-Diaminoheptanedioate + ATP + UDP-N-acetylmuramoyl-L-alanyl-D-glutamate => ADP + H+ + phosphate + UDP-N-acetylmuramoyl-L-alanyl-D-gamma-glutamyl-meso-2,6-diaminopimelate  (cytosol)
   Genes: ACIN5099_RS05480

24. UDP-N-acetylmuramoyl-L-alanyl-D-glutamyl-meso-2,6-diaminopimeloyl-D-alanyl-D-alanine synthetase, EC 6.3.2.15
   D-Alanyl-D-alanine + ATP + UDP-N-acetylmuramoyl-L-alanyl-D-gamma-glutamyl-meso-2,6-diaminopimelate => ADP + H+ + phosphate + UDP-N-acetylmuramoyl-L-alanyl-D-glutamyl-meso-2,6-diaminopimeloyl-D-alanyl-D-alanine  (cytosol)

25. phospho-N-acetylmuramoyl-pentapeptide-transferase (meso-2,6-diaminopimelate), EC 2.7.8.13
   Undecaprenyl phosphate + UDP-N-acetylmuramoyl-L-alanyl-D-glutamyl-meso-2,6-diaminopimeloyl-D-alanyl-D-alanine => Undecaprenyl-diphospho-N-acetylmuramoyl-L-alanyl-D-glutamyl-meso-2,6-diaminopimeloyl-D-alanyl-D-alanine + UMP  (cytosol)
   Genes: ACIN5099_RS05470

26. UDP-N-acetylglucosamine-N-acetylmuramyl-(pentapeptide)pyrophosphoryl-undecaprenol N-acetylglucosamine transferase, EC 2.4.1.227
   UDP-N-acetyl-alpha-D-glucosamine(2-) + Undecaprenyl-diphospho-N-acetylmuramoyl-L-alanyl-D-glutamyl-meso-2,6-diaminopimeloyl-D-alanyl-D-alanine => H+ + Undecaprenyl-diphospho-N-acetylmuramoyl-(N-acetylglucosamine)-L-ala-D-glu-meso-2,6-diaminopimeloyl-D-ala-D-ala + UDP  (cytosol)
   Genes: ACIN5099_RS09800

27. glutamine synthetase (uaagmda), EC 6.3.1.2
   ATP + Ammonium + Undecaprenyl-diphospho-N-acetylmuramoyl-(N-acetylglucosamine)-L-ala-D-glu-meso-2,6-diaminopimeloyl-D-ala-D-ala => ADP + H+ + phosphate + Undecaprenyl-diphospho-N-acetylmuramoyl-(N-acetylglucosamine)-L-alanyl-D-glutaminyl-meso-2,6-diaminopimeloyl-D-alanyl-D-alanine  (cytosol)
   Genes: ACIN5099_RS17385

28. Peptidoglycan subunit synthesis
   Peptidoglycan polymer (n-1 subunits) + H+ + Undecaprenyl-diphospho-N-acetylmuramoyl-(N-acetylglucosamine)-L-ala-D-glu-meso-2,6-diaminopimeloyl-D-ala-D-ala => Peptidoglycan polymer (n subunits) + CO2 + Undecaprenyl diphosphate  (cytosol)
   Genes: ACIN5099_RS17040 or ACIN5099_RS05455

29. undecaprenyl-diphosphatase, EC 3.6.1.27
   H2O + Undecaprenyl diphosphate => H+ + phosphate + Undecaprenyl phosphate  (cytosol)
   Genes: ACIN5099_RS22140

30. phospho-N-acetylmuramoyl-pentapeptide-transferase (gamma-glutamate), EC 2.7.8.13
   UDP-N-acetylmuramoyl-L-alanyl-gamma-D-glutamyl-L-lysyl-D-alanyl-D-alanine + Undecaprenyl phosphate => Undecaprenyl-diphospho-N-acetylmuramoyl-L-alanyl-gamma-D-glutamyl-L-lysyl-D-alanyl-D-alanine + UMP  (cytosol)
   Genes: ACIN5099_RS05470

31. UDP-N-acetylglucosamine-N-acetylmuramyl-(pentapeptide)pyrophosphoryl-undecaprenol N-acetylglucosamine transferase, EC 2.4.1.227
   Undecaprenyl-diphospho-N-acetylmuramoyl-L-alanyl-gamma-D-glutamyl-L-lysyl-D-alanyl-D-alanine + UDP-N-acetyl-alpha-D-glucosamine(2-) => H+ + Undecaprenyl-diphospho-N-acetylmuramoyl-(N-acetylglucosamine)-L-alanyl-gamma-D-glutamyl-L-lysyl-D-alanyl-D-alanine + UDP  (cytosol)
   Genes: ACIN5099_RS09800

32. glutamine synthetase (uaaGgla), EC 6.3.1.2
   ATP + Ammonium + Undecaprenyl-diphospho-N-acetylmuramoyl-(N-acetylglucosamine)-L-alanyl-gamma-D-glutamyl-L-lysyl-D-alanyl-D-alanine => ADP + H+ + phosphate + Undecaprenyl-diphospho-N-acetylmuramoyl-(N-acetylglucosamine)-L-alanyl-D-isoglutaminyl-L-lysyl-D-alanyl-D-alanine  (cytosol)
   Genes: ACIN5099_RS17385

33. Undecaprenyl diphosphate synthase, EC 2.5.1.31
   Farnesyl diphosphate + 8 Isopentenyl diphosphate => 8 Diphosphate + Undecaprenyl diphosphate  (cytosol)
   Genes: ACIN5099_RS06805

34. URFGTT, EC 2.1.1.-
   2-Octaprenyl-6-methoxy-1,4-benzoquinone + S-Adenosyl-L-methionine => 2-Octaprenyl-3-methyl-6-methoxy-1,4-benzoquinone + S-Adenosyl-L-homocysteine + H+  (cytosol)
   Genes: 903930.3.1859_13.peg